One subsystem of HB (cumbof/muODE), a genome-scale metabolic model of an organism or community that the file does not name: 5 reactions and 2 genes.

1. Ethanol:NADP+ oxidoreductase, EC 1.1.1.2
   NADP + Ethanol <-> H+ + NADPH + Acetaldehyde  (cytosol)
   Genes: DS996846_1_111

2. Glycerol:NADP+ oxidoreductase, EC 1.1.1.21
   NADP + Glycerol <-> H+ + NADPH + D-Glyceraldehyde  (cytosol)
   Genes: DS996843_1_22 or DS996846_1_111

3. (R)-Mevalonate:NADP+ oxidoreductase, EC 1.1.1.2
   NADPH + Mevaldate -> NADP + Mevalonic acid  (cytosol)
   Genes: DS996846_1_111

4. indole-3-ethanol:NADP+ oxidoreductase, EC 1.1.1.2
   NADP + Tryptophol <-> H+ + NADPH + Indoleacetaldehyde  (cytosol)
   Genes: DS996846_1_111

5. 6-Hydroxyhexanoate:NADP+ oxidoreductase, EC 1.1.1.2
   NADP + 6-Hydroxyhexanoate <-> H+ + NADPH + 6-Oxohexanoate  (cytosol)
   Genes: DS996846_1_111

Subsystem: erythritol biosynthesis I